Pentose phosphate pathway in Salmonella enterica subsp enterica serovar Typhimurium str UK 1
Subsystem of AGORA2 Salmonella enterica subsp enterica serovar Typhimurium str UK 1, a genome-scale metabolic model of Salmonella enterica subsp enterica serovar Typhimurium str UK 1, version 2.01. It holds 32 reactions and 50 genes.

1. 5-dehydro-D-gluconate reductase (5DGLCNR), EC 1.1.1.69
   5-Dehydro-D-gluconate + H+ + NADPH <-> D-gluconate + NADP+  (cytosol)
   Genes: STMUK_RS22595 or WP_000998688.1

2. D-Glucono-1,5-lactone lactonohydrolase (G15LACH), EC 3.1.1.17
   Gluconolactone + H2O <-> D-gluconate + H+  (cytosol)
   Genes: WP_000210995.1

3. Gluconate dehydratase (GLCND), EC 4.2.1.39
   D-gluconate -> 2-Dehydro-3-deoxy-D-gluconate + H2O  (cytosol)
   Genes: WP_001273723.1 or STMUK_RS18650

4. gluconokinase (GNK), EC 2.7.1.12
   ATP + D-gluconate -> 6-Phospho-D-gluconate + ADP + H+  (cytosol)
   Genes: (STMUK_RS17860 or WP_000108342.1 or STMUK_RS22605) or (STMUK_RS17860 or WP_000108342.1 or STMUK_RS22605)

5. 6-phosphogluconate dehydratase (EDD), EC 4.2.1.12
   6-Phospho-D-gluconate -> 2-Dehydro-3-deoxy-D-gluconate 6-phosphate + H2O  (cytosol)
   Genes: 990282.4.1946_2.peg

6. 2-dehydro-3-deoxy-phosphogluconate aldolase (EDA), EC 4.1.2.14
   2-Dehydro-3-deoxy-D-gluconate 6-phosphate -> Glyceraldehyde 3-phosphate + Pyruvate  (cytosol)

7. Transaldolase (TALA), EC 2.2.1.2
   Glyceraldehyde 3-phosphate + Sedoheptulose 7-phosphate <-> D-Erythrose 4-phosphate + D-Fructose 6-phosphate  (cytosol)
   Genes: 990282.4.2616_41.peg or 990282.4.6_41.peg

8. Sedoheptulose 1,7-bisphosphate D-glyceraldehyde-3-phosphate-lyase (FBA3), EC 4.1.2.13
   Sedoheptulose 1,7-bisphosphate <-> Dihydroxyacetone phosphate + D-Erythrose 4-phosphate  (cytosol)
   Genes: STMUK_RS15500 or STMUK_RS11015

9. Transketolase (TKT2), EC 2.2.1.1
   D-Erythrose 4-phosphate + D-xylulose 5-phosphate(2-) <-> D-Fructose 6-phosphate + Glyceraldehyde 3-phosphate  (cytosol)
   Genes: 990282.4.2479_43.peg or 990282.4.2480_44.peg or 990282.4.2617_42.peg or 990282.4.3213_42.peg

10. D-xylulose-5-phosphate:thiamin diphosphate glycolaldehydetransferase (TDPGAT)
   H+ + Thiamine diphosphate + D-xylulose 5-phosphate(2-) <-> alpha,beta-Dihydroxyethyl-ThDP + Glyceraldehyde 3-phosphate  (cytosol)
   Genes: WP_000006777.1

11. Transketolase (TKT1), EC 2.2.1.1
   alpha-D-Ribose 5-phosphate + D-xylulose 5-phosphate(2-) <-> Glyceraldehyde 3-phosphate + Sedoheptulose 7-phosphate  (cytosol)
   Genes: 990282.4.2479_43.peg or 990282.4.2480_44.peg or 990282.4.2617_42.peg or 990282.4.3213_42.peg

12. ATPSedoheptulose 7-phosphate 1-phosphotransferase (PFK_3), EC 2.7.1.11
   ATP + Sedoheptulose 7-phosphate -> ADP + H+ + Sedoheptulose 1,7-bisphosphate  (cytosol)
   Genes: STMUK_RS20475

13. Phosphogluconate Dehydrogenase (GND), EC 1.1.1.351, 1.1.1.44
   6-Phospho-D-gluconate + NADP+ -> CO2 + NADPH + D-ribulose 5-phosphate(2-)  (cytosol)
   Genes: 990282.4.2205_18.peg

14. Ribulose 5-Phosphate 3-Epimerase (RPE), EC 5.1.3.1
   D-ribulose 5-phosphate(2-) <-> D-xylulose 5-phosphate(2-)  (cytosol)
   Genes: (STMUK_RS20560 or STMUK_RS17575 or WP_000600616.1 or WP_000816284.1) or (STMUK_RS10780 or WP_001519907.1)

15. Ribose-5-Phosphate Isomerase (RPI), EC 5.3.1.6
   alpha-D-Ribose 5-phosphate <-> D-ribulose 5-phosphate(2-)  (cytosol)

16. Deoxyribokinase (DRBK), EC 2.7.1.15
   ATP + 2-deoxy-D-ribose -> 2-deoxy-D-ribose 5-phosphate(2-) + ADP + H+  (cytosol)
   Genes: STMUK_RS19125 or WP_001520529.1 or WP_000350272.1 or STMUK_RS19600 or WP_000844728.1

17. Deoxyribose-Phosphate Aldolase (DRPA), EC 4.1.2.4
   2-deoxy-D-ribose 5-phosphate(2-) -> Acetaldehyde + Glyceraldehyde 3-phosphate  (cytosol)

18. 2-Deoxy-D-Ribose 1-Phosphate 1, 5-Phosphomutase Ec:5.4.2.7 (r0570)
   2-Deoxy-D-ribose 1-phosphate <-> 2-deoxy-D-ribose 5-phosphate(2-)  (cytosol)
   Genes: (WP_000816454.1 or STMUK_RS23040) or STMUK_RS21850

19. glucose 6-phosphate dehydrogenase (G6PDH2)
   D-Glucose 6-phosphate + NADP+ -> 6-phospho-D-glucono-1,5-lactone + H+ + NADPH  (cytosol)
   Genes: STMUK_RS09445 or (WP_000301711.1 or WP_000240837.1)

20. 6-Phosphogluconolactonase (PGL), EC 3.1.1.31
   6-phospho-D-glucono-1,5-lactone + H2O -> 6-Phospho-D-gluconate + H+  (cytosol)
   Genes: 990282.4.821_32.peg

21. Glucose dehydrogenase (ubiquinone-8 as acceptor), periplasmatic (GLCDepp)
   D-glucose [periplasm] + H2O [periplasm] + Ubiquinone-8 [cytosol] -> D-gluconate [periplasm] + H+ [periplasm] + Ubiquinol-8 [cytosol]

22. beta-D-Glucose:quinone 1-oxoreductase (menaquinone) (GNOXmq)
   beta D-glucose + Menaquinone 8 <-> Gluconolactone + Menaquinol 8  (cytosol)
   Genes: 990282.4.904_17.peg

23. beta-D-Glucose:quinone 1-oxoreductase (ubiquinone), irreversible (GNOXuqi)
   beta D-glucose + Ubiquinone-8 -> Gluconolactone + Ubiquinol-8  (cytosol)
   Genes: 990282.4.904_17.peg

24. ATP:Sedoheptulose 1-Phosphotransferase (HMR_9800), EC 2.7.1.3
   Sedoheptulose + ATP <-> Sedoheptulose 1-phosphate + ADP + H+  (cytosol)
   Genes: STMUK_RS20850

25. L-idonate 5-dehydrogenase (IDOND), EC 1.1.1.264
   5-Dehydro-D-gluconate + H+ + NADH <-> L-Idonate + NAD+  (cytosol)
   Genes: (WP_000453340.1 or STMUK_RS22600) or (WP_000453340.1 or STMUK_RS22600)

26. L-indonate 5-dehydrogenase (NADP) (IDOND2), EC 1.1.1.264
   5-Dehydro-D-gluconate + H+ + NADPH -> L-Idonate + NADP+  (cytosol)
   Genes: (STMUK_RS22600 or WP_000453340.1) or (WP_000453340.1 or STMUK_RS22600)

27. Phosphopentomutase (PPM), EC 5.4.2.-, 5.4.2.2, 5.4.2.7
   alpha-D-Ribose 1-phosphate <-> alpha-D-Ribose 5-phosphate  (cytosol)
   Genes: (STMUK_RS23040 or WP_000816454.1) or STMUK_RS21850

28. Phosphoribosylpyrophosphate Synthetase (PRPPS), EC 2.7.6.1
   ATP + alpha-D-Ribose 5-phosphate <-> AMP + H+ + 5-Phospho-alpha-D-ribose 1-diphosphate  (cytosol)
   Genes: (STMUK_RS08895 or WP_001518537.1) or WP_000226838.1

29. Ribokinase (RBK), EC 2.7.1.15
   ATP + D-ribose -> ADP + H+ + alpha-D-Ribose 5-phosphate  (cytosol)
   Genes: STMUK_RS19125 or WP_001520529.1 or WP_000350272.1 or WP_000844728.1 or STMUK_RS19600

30. D-Ribulokinase (RBK_D), EC 2.7.1.47
   ATP + D-ribulose -> ADP + H+ + D-ribulose 5-phosphate(2-)  (cytosol)
   Genes: (WP_000951812.1 or STMUK_RS00520) or (WP_001182156.1 or STMUK_RS11045)

31. L-ribulokinase (L-ribulose) (RBK_L1), EC 2.7.1.16
   ATP + L-Ribulose -> ADP + H+ + L-Ribulose 5-phosphate  (cytosol)
   Genes: STMUK_RS00520 or WP_000951812.1

32. Xylulokinase (XYLK), EC 2.7.1.17
   ATP + D-xylulose -> ADP + H+ + D-xylulose 5-phosphate(2-)  (cytosol)
   Genes: STMUK_RS18460